A KEGG organism pathway
Organism: Francisella tularensis subsp. holarctica PHIT-FT049 (Prokaryotes > Bacteria > other Gammaproteobacteria > Francisella)
Projected from a reference pathway through KEGG orthologs, so not all of it need apply to this organism.

Reaction sequence 1 (genes listed for only part of it)
1. L-Methionine => S-Adenosyl-L-methionine. Orthophosphate + Diphosphate + S-Adenosyl-L-methionine <=> ATP + L-Methionine + H2O (R00177, EC 2.5.1.6). Catalysed by S-adenosylmethionine synthetase: X557_08965.
2. S-Adenosyl-L-methionine => S-Adenosyl-L-homocysteine. S-Adenosyl-L-methionine + DNA cytosine <=> S-Adenosyl-L-homocysteine + 5-Methylcytosine in DNA (R04858, EC 2.1.1.37). Catalysed by DNA (cytosine-5)-methyltransferase 1: X557_09555.
3. S-Adenosyl-L-homocysteine => L-Homocysteine. Reaction R00192. No gene is listed for this step.
4. L-Serine + L-Homocysteine => L-Cystathionine. Reaction R01290. No gene is listed for this step.

Further reactions
- S-Adenosyl-L-methionine => S-Adenosylmethioninamine. S-Adenosyl-L-methionine + H+ <=> S-Adenosylmethioninamine + CO2 (R00178, EC 4.1.1.50). Catalysed by S-adenosylmethionine decarboxylase: X557_02680.
- 5'-Methylthioadenosine => 5-Methylthio-D-ribose. 5'-Methylthioadenosine + H2O <=> Adenine + 5-Methylthio-D-ribose (R01401, EC 3.2.2.9). Catalysed by adenosylhomocysteine/aminodeoxyfutalosine nucleosidase: X557_02495.
- 5'-Methylthioadenosine => S-Methyl-5-thio-D-ribose 1-phosphate. 5'-Methylthioadenosine + Orthophosphate <=> Adenine + S-Methyl-5-thio-D-ribose 1-phosphate (R01402, EC 2.4.2.28). Catalysed by purine-nucleoside/S-methyl-5'-thioadenosine phosphorylase / adenosine deaminase: X557_04620.
- 4-Phospho-L-aspartate => L-Aspartate 4-semialdehyde. L-Aspartate 4-semialdehyde + Orthophosphate + NADP+ <=> 4-Phospho-L-aspartate + NADPH + H+ (R02291, EC 1.2.1.11). Catalysed by aspartate-semialdehyde dehydrogenase: X557_02655.
- L-Homoserine => O-Phospho-L-homoserine. ATP + L-Homoserine <=> ADP + O-Phospho-L-homoserine (R01771, EC 2.7.1.39). Catalysed by homoserine kinase: X557_02665.
- S-Adenosyl-L-homocysteine => S-Ribosyl-L-homocysteine. S-Adenosyl-L-homocysteine + H2O <=> S-Ribosyl-L-homocysteine + Adenine (R00194, EC 3.2.2.9). Catalysed by adenosylhomocysteine/aminodeoxyfutalosine nucleosidase: X557_02495.
- 2-Oxobutanoate <=> (S)-2-Aminobutanoate. (S)-2-Aminobutanoate + 2-Oxoglutarate <=> 2-Oxobutanoate + L-Glutamate (R10991, EC 2.6.1.42). Catalysed by branched-chain amino acid aminotransferase: X557_00690.
- gamma-L-Glutamyl-L-2-aminobutyrate => Ophthalmate. ATP + gamma-L-Glutamyl-L-2-aminobutyrate + Glycine <=> ADP + Orthophosphate + Ophthalmate (R10994, EC 6.3.2.3). Catalysed by glutathione synthase: X557_06660.
- 3-Sulfino-L-alanine => 3-Sulfinylpyruvate. 3-Sulfino-L-alanine + 2-Oxoglutarate <=> 3-Sulfinylpyruvate + L-Glutamate (R02619, EC 2.6.1.1). Catalysed by aspartate aminotransferase: X557_02055, X557_04210.
- Mercaptopyruvate => Pyruvate. Mercaptopyruvate + Thioredoxin <=> Hydrogen sulfide + Pyruvate + Thioredoxin disulfide (R03105, EC 2.8.1.2). Catalysed by thiosulfate/3-mercaptopyruvate sulfurtransferase: X557_00060.
- L-Cysteine <=> Mercaptopyruvate. L-Cysteine + 2-Oxoglutarate <=> Mercaptopyruvate + Glutamate (R00896, EC 2.6.1.1). Catalysed by aspartate aminotransferase: X557_02055, X557_04210.
- L-Cysteate <=> 3-Sulfopyruvate. L-Cysteate + 2-Oxoglutarate <=> 3-Sulfopyruvate + L-Glutamate (R02433, EC 2.6.1.1). Catalysed by aspartate aminotransferase: X557_02055, X557_04210.
- L-Serine => Dehydroalanine. L-Serine <=> Dehydroalanine + H2O (R00590, EC 4.3.1.17). Catalysed by L-serine dehydratase: X557_06890.
- O-Phospho-L-serine <=> 3-Phosphonooxypyruvate. O-Phospho-L-serine + 2-Oxoglutarate <=> 3-Phosphonooxypyruvate + L-Glutamate (R04173, EC 2.6.1.52). Catalysed by phosphoserine aminotransferase: X557_05295.
- 3-Phosphonooxypyruvate <=> 3-Phospho-D-glycerate. 3-Phospho-D-glycerate + NAD+ <=> 3-Phosphonooxypyruvate + NADH + H+ (R01513, EC 1.1.1.95). Catalysed by D-3-phosphoglycerate dehydrogenase / 2-oxoglutarate reductase: X557_03825.
- (2R)-3-Sulfolactate <=> 3-Sulfopyruvate. (2R)-3-Sulfolactate + NAD+ <=> 3-Sulfopyruvate + NADH + H+ (R07136, EC 1.1.1.37). Catalysed by malate dehydrogenase: X557_05150.

Compounds on the reference map, across all species
S-Adenosyl-L-methionine; S-Adenosyl-L-homocysteine; Pyruvate; L-Alanine; L-Aspartate; Glutathione; Sulfate; L-Serine; L-Methionine; Sulfite; L-Cysteine; 2-Oxobutanoate; L-Homocysteine; 5'-Methylthioadenosine; 3-Phospho-D-glycerate; L-Homoserine; Hydrogen sulfide; Methanethiol; L-Aspartate 4-semialdehyde; L-Cystine; L-Cysteate; 3-Sulfino-L-alanine; D-Cysteine; Mercaptopyruvate; O-Acetyl-L-serine; O-Phospho-L-serine; O-Acetyl-L-homoserine; O-Succinyl-L-homoserine; S-Adenosylmethioninamine; 4-Methylthio-2-oxobutanoic acid; 1-Aminocyclopropane-1-carboxylate; L-Homocystine; Thiocysteine; Dehydroalanine; L-Cystathionine; (S)-2-Aminobutanoate; L-Methionine S-oxide; 4-Phospho-L-aspartate; 5-Methylthio-D-ribose; N-Formylmethionine; 3-Phosphonooxypyruvate; S-Inosyl-L-homocysteine; S-Ribosyl-L-homocysteine; S-Methyl-5-thio-D-ribose 1-phosphate; S-Methyl-5-thio-D-ribulose 1-phosphate; Nicotianamine; Aminoacyl-L-methionine; S-Glutathionyl-L-cysteine; 3-Sulfinylpyruvate; 3-Sulfopyruvate; 3-Mercaptolactate; S-Sulfo-L-cysteine; Ethylene; 3-(Methylthio)propanoate; Sulfur dioxide; 1-Deoxy-D-xylulose 5-phosphate; HSO3-; (S)-3-Sulfolactate; (2R)-3-Sulfolactate; 1,2-Dihydroxy-5-(methylthio)pent-1-en-3-one; 2,3-Diketo-5-methylthiopentyl-1-phosphate; 2-Hydroxy-3-keto-5-methylthiopentenyl-1-phosphate; N-Acyl-L-homoserine lactone; 5'-S-Methyl-5'-thioinosine; gamma-L-Glutamyl-L-2-aminobutyrate; Ophthalmate; S-Methyl-1-thio-D-xylulose 5-phosphate

This pathway is Cysteine and methionine metabolism - Francisella tularensis subsp. holarctica PHIT-FT049.
KEGG pathway fto00270
Class: Metabolism > Amino acid metabolism

Cysteine and methionine are sulfur-containing amino acids. Cysteine is synthesized from serine through different pathways in different organism groups. In bacteria and plants, cysteine is converted from serine (via acetylserine) by transfer of hydrogen sulfide. In animals, methionine-derived homocysteine is used as sulfur source and its condensation product with serine (cystathionine) is converted to cysteine. Cysteine is metabolized to pyruvate in multiple routes. Methionine is an essential amino acid, which animals cannot synthesize. In bacteria and plants, methionine is synthesized from aspartate. S-Adenosylmethionine (SAM), synthesized from methionine and ATP, is a methyl group donor in many important transfer reactions including DNA methylation for regulation of gene expression. SAM may also be used to regenerate methionine in the methionine salvage pathway.

Related pathways
- Glycolysis / Gluconeogenesis; Alanine, aspartate and glutamate metabolism; Glycine, serine and threonine metabolism; Valine, leucine and isoleucine biosynthesis; Taurine and hypotaurine metabolism; Glutathione metabolism; Pyruvate metabolism; Propanoate metabolism; Pantothenate and CoA biosynthesis; Terpenoid backbone biosynthesis; Sulfur metabolism
